AGORA2 Staphylococcus aureus M0892: Squalene and cholesterol synthesis
Organism: Staphylococcus aureus M0892
5 reactions and 5 genes.

1. Hydroxymethylglutaryl CoA synthase, EC 2.3.3.10
   CoA + H+ + Hydroxymethylglutaryl-CoA ⇌ Acetoacetyl-CoA + Acetyl-CoA + H2O  (cytosol)
   Genes: B468_RS16570
   MetaNetX MNXR100660

2. Mevalonate Kinase (ATP) Cytosol
   ATP + (R)-mevalonate → (R)-5-phosphonatomevalonate(3-) + ADP + H+  (cytosol)
   Genes: B468_RS06675
   MetaNetX MNXR3507

3. Phosphomevalonate Kinase, Cytosol
   (R)-5-phosphonatomevalonate(3-) + ATP → (R)-5-Diphosphomevalonate + ADP  (cytosol)
   Genes: B468_RS06685
   MetaNetX MNXR69766

4. Diphosphomevalonate Decarboxylase, Cytosol
   (R)-5-Diphosphomevalonate + ATP → ADP + CO2 + Isopentenyl diphosphate + phosphate  (cytosol)
   Genes: B468_RS06680
   MetaNetX MNXR68753

5. Isopentenyl-Diphosphate D-Isomerase, EC 5.3.3.2
   Isopentenyl diphosphate ⇌ Dimethylallyl diphosphate  (cytosol)
   Genes: B468_RS15590
   Rhea 23287; KEGG R01123; MetaNetX MNXR100796